One subsystem of 2702.105 (emmamglass/bacterialvaginosis_interactions), a genome-scale metabolic model of Gardnerella vaginalis: 3 reactions and 3 genes.
The model file names no subsystems; reactions are grouped by the subsystem or pathway that their identifiers have in BiGG, VMH, KEGG or MetaCyc, so a group may be only a fragment of its pathway.
Gene identifiers with a prefix, such as gvg:HMPREF0421_20798, appear to be sequence matches in KEGG and can belong to other species.

1. Valine--Pyruvate Aminotransferase, EC 2.6.1.66
   L-Valine + Pyruvate ⇌ 3-Methyl-2-oxobutanoate + L-Alanine  (cytosol)
   Genes: gvg:HMPREF0421_20798 or gvg:HMPREF0421_20226

2. Acetolactate Synthase, EC 2.2.1.6
   Pyruvate + H+ + 2-Oxobutyrate ⇌ CO2 + 2-Aceto-2-hydroxybutanoate  (cytosol)
   Genes: gvg:HMPREF0421_20896

3. (S)-2-acetolactate pyruvate-lyase (carboxylating), EC 2.2.1.6, 4.1.3.18
   2 Pyruvate + H+ → CO2 + (2S)-2-hydroxy-2-methyl-3-oxobutanoate  (cytosol)
   Genes: gvg:HMPREF0421_20896

Subsystem: Valine, leucine and isoleucine biosynthesis